Vitamin B12 metabolism in Homo sapiens
Subsystem of blankName (saracardoso/Metabolic_Models), a genome-scale metabolic model of Homo sapiens. It holds 3 reactions and 2 genes.

1. MAR08613
   2 aquacob(III)alamin + NADH => 2 cob(II)alamin + H+ + 2 H2O + NAD+  (cytosol)

2. MAR08615, EC 2.5.1.17
   cob(II)alamin + NADH <=> cob(I)alamin + H+ + NAD+  (mitochondria)
   Genes: MMAB or MMAA

3. MAR08616, EC 2.5.1.17
   ATP + cob(I)alamin + H+ <=> cobamide-coenzyme + triphosphate  (mitochondria)
   Genes: MMAB or MMAA

Genes: MMAB, MMAA